Reactions with no subsystem in an organism or community that the file does not name
Subsystem of Biosynthesis of various plant secondary metabolites (AlexandruMihai18/Cellular-Signaling-Benchmark), a genome-scale metabolic model of an organism or community that the file does not name. It holds 96 reactions.

reaction | equation | compartment | EC | gene rule | PMID
rnR10843: rn:R10843 | Zeaxanthin → C20894 + (3S)-3-hydroxycyclocitral | biosynthesis of various plant secondary metabolites | - | - | -
rnR12136: rn:R12136 | (3S)-3-hydroxycyclocitral → Picrocrocin | biosynthesis of various plant secondary metabolites | - | - | -
rnR12137: rn:R12137 | Picrocrocin → Safranal | biosynthesis of various plant secondary metabolites | - | - | -
rnR10844: rn:R10844 | C20894 → (2E,4E,6E,8E,10E,12E,14E)-2,6,11,15-tetramethylhexadeca-2,4,6,8,10,12,14-heptaenedial | biosynthesis of various plant secondary metabolites | - | - | -
rnR12135: rn:R12135 | (2E,4E,6E,8E,10E,12E,14E)-2,6,11,15-tetramethylhexadeca-2,4,6,8,10,12,14-heptaenedial → Crocetin | biosynthesis of various plant secondary metabolites | - | - | -
rnR10988: rn:R10988 | 1-O-[(2E,4E,6E,8E,10E,12E,14E)-15-carboxylato-2,6,11-trimethylhexadeca-2,4,6,8,10,12,14-heptaenoyl]-beta-D-glucopyranose → 1-O-[(2E,4E,6E,8E,10E,12E,14E)-15-carboxylato-2,6,11-trimethylhexadeca-2,4,6,8,10,12,14-heptaenoyl]-6-O-beta-D-glucopyranosyl-beta-D-glucopyranose | biosynthesis of various plant secondary metabolites | - | - | -
rnR10989: rn:R10989 | Bis(beta-D-glucosyl) crocetin → trans-Crocetin (beta-D-glucosyl) (beta-D-gentibiosyl) ester | biosynthesis of various plant secondary metabolites | - | - | -
rnR10990: rn:R10990 | trans-Crocetin (beta-D-glucosyl) (beta-D-gentibiosyl) ester → Crocin | biosynthesis of various plant secondary metabolites | - | - | -
rnR10540: rn:R10540 | (20S)-Dammar-24-ene-3beta,20-diol → (20S)-protopanaxadiol | biosynthesis of various plant secondary metabolites | - | - | -
rnR12383: rn:R12383 | (20S)-protopanaxadiol → C22128 | biosynthesis of various plant secondary metabolites | - | - | -
rnR12385: rn:R12385 | C22128 → (20S)-ginsenoside Rg3 | biosynthesis of various plant secondary metabolites | - | - | -
rnR12382: rn:R12382 | (20S)-protopanaxadiol → C22127 | biosynthesis of various plant secondary metabolites | - | - | -
rnR12384: rn:R12384 | C22127 → Ginsenoside F2 | biosynthesis of various plant secondary metabolites | - | - | -
rnR12386: rn:R12386 | Ginsenoside F2 → Ginsenoside Rd | biosynthesis of various plant secondary metabolites | - | - | -
rnR10607: rn:R10607 | Ginsenoside Rd → Ginsenoside Rb1 | biosynthesis of various plant secondary metabolites | - | - | -
rnR10591: rn:R10591 | (20S)-protopanaxadiol → (3beta,6alpha,12beta)-dammar-24-ene-3,6,12,20-tetrol | biosynthesis of various plant secondary metabolites | - | - | -
rnR12995: rn:R12995 | (3beta,6alpha,12beta)-dammar-24-ene-3,6,12,20-tetrol → (3beta,6alpha,12beta)-trihydroxydammar-24-en-20-yl beta-D-glucopyranoside | biosynthesis of various plant secondary metabolites | - | - | -
rnR12387: rn:R12387 | (3beta,6alpha,12beta)-trihydroxydammar-24-en-20-yl beta-D-glucopyranoside → Sanchinoside C1 | biosynthesis of various plant secondary metabolites | - | - | -
rnR12388: rn:R12388 | (3beta,6alpha,12beta)-dammar-24-ene-3,6,12,20-tetrol → C22129 | biosynthesis of various plant secondary metabolites | - | - | -
rnR10924: rn:R10924 | beta-Amyrin → Caryophyllin | biosynthesis of various plant secondary metabolites | - | - | -
rnR13149: rn:R13149 | Caryophyllin → Echinocystic acid | biosynthesis of various plant secondary metabolites | - | - | -
rnR13150: rn:R13150 | Echinocystic acid → Quillaic acid | biosynthesis of various plant secondary metabolites | - | - | -
rnR13151: rn:R13151 | Quillaic acid → C22652 | biosynthesis of various plant secondary metabolites | - | - | -
rnR13152: rn:R13152 | C22652 → C22653 | biosynthesis of various plant secondary metabolites | - | - | -
rnR13153: rn:R13153 | C22653 → C22654 | biosynthesis of various plant secondary metabolites | - | - | -
rnR13155: rn:R13155 | C22654 → C22656 | biosynthesis of various plant secondary metabolites | - | - | -
rnR13157: rn:R13157 | C22656 → C22658 | biosynthesis of various plant secondary metabolites | - | - | -
rnR13159: rn:R13159 | C22658 → C22660 | biosynthesis of various plant secondary metabolites | - | - | -
rnR13162: rn:R13162 | C22660 → C22664 | biosynthesis of various plant secondary metabolites | - | - | -
rnR13165: rn:R13165 | C22664 → C22666 | biosynthesis of various plant secondary metabolites | - | - | -
rnR13161: rn:R13161 | C22660 → C22662 | biosynthesis of various plant secondary metabolites | - | - | -
rnR13154: rn:R13154 | C22653 → C22655 | biosynthesis of various plant secondary metabolites | - | - | -
rnR13156: rn:R13156 | C22655 → C22657 | biosynthesis of various plant secondary metabolites | - | - | -
rnR13158: rn:R13158 | C22657 → C22659 | biosynthesis of various plant secondary metabolites | - | - | -
rnR13160: rn:R13160 | C22659 → C22661 | biosynthesis of various plant secondary metabolites | - | - | -
rnR13163: rn:R13163 | C22661 → C22665 | biosynthesis of various plant secondary metabolites | - | - | -
rnR13164: rn:R13164 | C22661 → C22663 | biosynthesis of various plant secondary metabolites | - | - | -
rnR10171: rn:R10171 | Malonyl-CoA → 3,5,7-Trioxododecanoyl-CoA | biosynthesis of various plant secondary metabolites | - | - | -
rnR12103: rn:R12103 | Cannabidiolic acid → Cannabidiol | biosynthesis of various plant secondary metabolites | - | - | -
rnR12101: rn:R12101 | 3-[(2E)-3,7-dimethylocta-2,6-dien-1-yl]-2,4-dihydroxy-6-pentylbenzoate → C21903 | biosynthesis of various plant secondary metabolites | - | - | -
rnR12102: rn:R12102 | C21903 → Dronabinol | biosynthesis of various plant secondary metabolites | - | - | -
rnR12826: rn:R12826 | 3-Epihydroxy-2'-deoxymugineic acid → 3-Epihydroxymugineic acid | biosynthesis of various plant secondary metabolites | - | - | -
rnR12885: rn:R12885 | 3-Dehydroshikimate → C22438 | biosynthesis of various plant secondary metabolites | - | - | -
rnR12886: rn:R12886 | C22438 → Gallate | biosynthesis of various plant secondary metabolites | - | - | -
rnR12957: rn:R12957 | L-Tryptophan → C21601 | biosynthesis of various plant secondary metabolites | - | - | -
rnR11698: rn:R11698 | C21601 → C21602 | biosynthesis of various plant secondary metabolites | - | - | -
rnR11699: rn:R11699 | C21602 → Gramine | biosynthesis of various plant secondary metabolites | - | - | -
rnR12838: rn:R12838 | Rattex → Dihydrocoumarin | biosynthesis of various plant secondary metabolites | - | - | -
rnR12306: rn:R12306 | 4-Coumaroyl-CoA → C22070 | biosynthesis of various plant secondary metabolites | - | - | -
rnR12310: rn:R12310 | C22070 → Umbelliferone | biosynthesis of various plant secondary metabolites | - | - | -
rnR08996: rn:R08996 | Umbelliferone → Demethylsuberosin | biosynthesis of various plant secondary metabolites | - | - | -
rnR08997: rn:R08997 | Demethylsuberosin → Marmesin | biosynthesis of various plant secondary metabolites | - | - | -
rnR09000: rn:R09000 | Umbelliferone → Osthenol | biosynthesis of various plant secondary metabolites | - | - | -
rnR12839: rn:R12839 | Osthenol → (+)-Columbianetin | biosynthesis of various plant secondary metabolites | - | - | -
rnR09002: rn:R09002 | (+)-Columbianetin → Angelicin | biosynthesis of various plant secondary metabolites | - | - | -
rnR09016: rn:R09016 | Umbelliferone → Esculetin | biosynthesis of various plant secondary metabolites | - | - | -
rnR12879: rn:R12879 | Esculetin → C22452 | biosynthesis of various plant secondary metabolites | - | - | -
rnR12844: rn:R12844 | Esculetin → Scopoletin | biosynthesis of various plant secondary metabolites | - | - | -
rnR12222: rn:R12222 | Scopoletin → Fraxetin | biosynthesis of various plant secondary metabolites | - | - | -
rnR12223: rn:R12223 | Fraxetin → C22007 | biosynthesis of various plant secondary metabolites | - | - | -
rnR12878: rn:R12878 | Scopoletin → Fraxetin | biosynthesis of various plant secondary metabolites | - | - | -
rnR12842: rn:R12842 | Esculetin → Isoscopoletin | biosynthesis of various plant secondary metabolites | - | - | -
rnR12843: rn:R12843 | Isoscopoletin → Scoparone | biosynthesis of various plant secondary metabolites | - | - | -
rnR08998: rn:R08998 | Ficusin → Bergaptol | biosynthesis of various plant secondary metabolites | - | - | -
rnR12881: rn:R12881 | Bergaptol → C22152 | biosynthesis of various plant secondary metabolites | - | - | -
rnR12876: rn:R12876 | C22152 → C22153 | biosynthesis of various plant secondary metabolites | - | - | -
rnR12883: rn:R12883 | C22153 → C22156 | biosynthesis of various plant secondary metabolites | - | - | -
rnR12888: rn:R12888 | Bergaptol → C22444 | biosynthesis of various plant secondary metabolites | - | - | -
rnR12889: rn:R12889 | C22444 → C22445 | biosynthesis of various plant secondary metabolites | - | - | -
rnR12892: rn:R12892 | C22445 → Isopimpinellin | biosynthesis of various plant secondary metabolites | - | - | -
rnR12890: rn:R12890 | C22444 → 5-Hydroxyxanthotoxin | biosynthesis of various plant secondary metabolites | - | - | -
rnR08538: rn:R08538 | 5-Hydroxyxanthotoxin → Isopimpinellin | biosynthesis of various plant secondary metabolites | - | - | -
rnR12882: rn:R12882 | Bergapten → C22152 | biosynthesis of various plant secondary metabolites | - | - | -
rnR12893: rn:R12893 | Ficusin → C22444 | biosynthesis of various plant secondary metabolites | - | - | -
rnR08999: rn:R08999 | Ficusin → Xanthotoxol | biosynthesis of various plant secondary metabolites | - | - | -
rnR02982: rn:R02982 | Xanthotoxol → Methoxsalen | biosynthesis of various plant secondary metabolites | - | - | -
rnR12858: rn:R12858 | Methoxsalen → 5-Hydroxyxanthotoxin | biosynthesis of various plant secondary metabolites | - | - | -
rnR12877: rn:R12877 | Methoxsalen → 5-Hydroxyxanthotoxin | biosynthesis of various plant secondary metabolites | - | - | -
rnR12887: rn:R12887 | Xanthotoxol → C22444 | biosynthesis of various plant secondary metabolites | - | - | -
rnR12891: rn:R12891 | Bergapten → C22445 | biosynthesis of various plant secondary metabolites | - | - | -
rnR12880: rn:R12880 | Caffeoyl-CoA → Esculetin | biosynthesis of various plant secondary metabolites | - | - | -
rnR11549: rn:R11549 | Feruloyl-CoA → C21459 | biosynthesis of various plant secondary metabolites | - | - | -
rnR11550: rn:R11550 | C21459 → Scopoletin | biosynthesis of various plant secondary metabolites | - | - | -
rnR12126: rn:R12126 | Coniferol → (+)-Pinoresinol | biosynthesis of various plant secondary metabolites | - | - | -
rnR10225: rn:R10225 | (+)-Pinoresinol → Lariciresinol | biosynthesis of various plant secondary metabolites | - | - | -
rnR10226: rn:R10226 | Lariciresinol → (-)-Secoisolariciresinol | biosynthesis of various plant secondary metabolites | - | - | -
rnR10129: rn:R10129 | (-)-Secoisolariciresinol → Matairesinol | biosynthesis of various plant secondary metabolites | - | - | -
rnR11222: rn:R11222 | Matairesinol → C21191 | biosynthesis of various plant secondary metabolites | - | - | -
rnR11230: rn:R11230 | C21191 → C21183 | biosynthesis of various plant secondary metabolites | - | - | -
rnR11211: rn:R11211 | C21183 → C21184 | biosynthesis of various plant secondary metabolites | - | - | -
rnR11545: rn:R11545 | C21184 → Dihydroanhydropodorhizol | biosynthesis of various plant secondary metabolites | - | - | -
rnR11210: rn:R11210 | Dihydroanhydropodorhizol → Deoxypodophyllotoxin | biosynthesis of various plant secondary metabolites | - | - | -
rnR12127: rn:R12127 | Deoxypodophyllotoxin → Podophyllotoxin | biosynthesis of various plant secondary metabolites | - | - | -
rnR12145: rn:R12145 | Coniferol → Pinoresinol | biosynthesis of various plant secondary metabolites | - | - | -
rnR12993: rn:R12993 | N-(4-Guanidinobutyl)-4-hydroxycinnamide → Hordatine A | biosynthesis of various plant secondary metabolites | - | - | -
rnR12994: rn:R12994 | 1-(4-hydroxy-3-methoxycinnamoylamino)-4-guanidinobutane → Hordatine B | biosynthesis of various plant secondary metabolites | - | - | -